Cardiolipin Biosynthesis CL(a-13:0/i-14:0/i-13:0/18:2(9Z,11Z))[rac] (PW591775)

Organism: Bos taurus
Category: Metabolic
Propagated by homology from PW398179

Summary:
Cardiolipin (CL) is an important component of the inner mitochondrial membrane where it constitutes about 20% of the total lipid composition. It is essential for the optimal function of numerous enzymes that are involved in mitochondrial energy metabolism (Wikipedia). Cardiolipin biosynthesis occurs mainly in the mitochondria, but there also exists an alternative synthesis route for CDP-diacylglycerol that takes place in the endoplasmic reticulum. This second route may supplement this pathway. All membrane-localized enzymes are coloured dark green in the image. First, dihydroxyacetone phosphate (or glycerone phosphate) from glycolysis is used by the cytosolic enzyme glycerol-3-phosphate dehydrogenase [NAD(+)] to synthesize sn-glycerol 3-phosphate. Second, the mitochondrial outer membrane enzyme glycerol-3-phosphate acyltransferase esterifies an acyl-group to the sn-1 position of sn-glycerol 3-phosphate to form 1-acyl-sn-glycerol 3-phosphate (lysophosphatidic acid or LPA). Third, the enzyme 1-acyl-sn-glycerol-3-phosphate acyltransferase converts LPA into phosphatidic acid (PA or 1,2-diacyl-sn-glycerol 3-phosphate) by esterifying an acyl-group to the sn-2 position of the glycerol backbone. PA is then transferred to the inner mitochondrial membrane to continue cardiolipin synthesis. Fourth, magnesium-dependent phosphatidate cytidylyltransferase catalyzes the conversion of PA into CDP-diacylglycerol. Fifth, CDP-diacylglycerol--glycerol-3-phosphate 3-phosphatidyltransferase synthesizes phosphatidylglycerophosphate (PGP). Sixth, phosphatidylglycerophosphatase and protein-tyrosine phosphatase dephosphorylates PGP to form phosphatidylglycerol (PG). Last, cardiolipin synthase catalyzes the synthesis of cardiolipin by transferring a phosphatidyl group from a second CDP-diacylglycerol to PG. It requires a divalent metal cation cofactor.

Reactions among these elements:
1. Dihydroxyacetone phosphate + NADH => Glycerol 3-phosphate + NAD; enzyme: Glycerol-3-phosphate dehydrogenase [NAD(+)], cytoplasmic (GPD1)
2. Anteisotridecanoyl-CoA + Glycerol 3-phosphate => Coenzyme A + LysoPA(a-13:0/0:0); enzyme: Glycerol-3-phosphate acyltransferase
3. LysoPA(a-13:0/0:0) + Isotetradecanoyl-CoA => PA(a-13:0/i-14:0) + Coenzyme A; enzyme: 1-Acyl-sn-glycerol-3-phosphate acyltransferase epsilon
4. Cytidine triphosphate + PA(a-13:0/i-14:0) => Pyrophosphate + CDP-DG(a-13:0/i-14:0); enzyme: Phosphatidate cytidylyltransferase 2
5. CDP-DG(a-13:0/i-14:0) + Glycerol 3-phosphate => PGP(a-13:0/i-14:0) + Cytidine monophosphate; enzyme: CDP-diacylglycerol--glycerol-3-phosphate 3-phosphatidyltransferase, mitochondrial

Proteins:
Glycerol-3-phosphate dehydrogenase [NAD(+)], cytoplasmic (GPD1, Q5EA88); Glycerol-3-phosphate dehydrogenase [NAD(+)], cytoplasmic (GPD1, Q2HJE6); Phosphatidate cytidylyltransferase 2 (CDS2, A0JNC1); CDP-diacylglycerol--glycerol-3-phosphate 3-phosphatidyltransferase, mitochondrial (PGS1, Q2KJ28); Glycerol-3-phosphate acyltransferase; 1-Acyl-sn-glycerol-3-phosphate acyltransferase epsilon; Phosphatidylglycerophosphatase and protein-tyrosine phosphatase 1; Cardiolipin synthase

Genes in the diagram:
GPAM, AGPAT4, PTPMT1, CRLS1

Metabolites:
Anteisotridecanoyl-CoA; CDP-DG(a-13:0/i-14:0); CDP-DG(i-13:0/18:2(9Z,11Z)); Coenzyme A; Cytidine monophosphate; Cytidine triphosphate; Dihydroxyacetone phosphate; Glycerol 3-phosphate; Hydrogen Ion; Isotetradecanoyl-CoA; LysoPA(a-13:0/0:0); NAD; NADH; PA(a-13:0/i-14:0); PG(16:0/16:0); PGP(a-13:0/i-14:0); Phosphate; Pyrophosphate; Water